Glucosinolate biosynthesis in Shouchella clausii
Subsystem of 79880.20 (emmamglass/ProbioticsAndWomensHealth), a genome-scale metabolic model of Shouchella clausii. It holds 6 reactions and 1 gene.
The model file names no subsystems; reactions are grouped by the subsystem or pathway that their identifiers have in BiGG, VMH, KEGG or MetaCyc, so a group may be only a fragment of its pathway.
Gene identifiers with a prefix, such as bcl:ABC2640, appear to be sequence matches in KEGG and can belong to other species.

- 2-(2'-Methylthio)ethylmalate ⇌ 3-(2'-Methylthio)ethylmalate in the cytosol. 2-(2'-methylthio)ethylmalate hydroxymutase (EC 5.4.4.-), encoded by bcl:ABC2640.
- 2-(7'-Methylthio)heptylmalate ⇌ 3-(7'-Methylthio)heptylmalate in the cytosol. 2-(3'-methylthio)heptylmalate hydroxymutase (EC 5.4.4.-), encoded by bcl:ABC2640.
- 2-(4'-Methylthio)butylmalate ⇌ 3-(4'-Methylthio)butylmalate in the cytosol. 2-(3'-methylthio)butylmalate hydroxymutase (EC 5.4.4.-), encoded by bcl:ABC2640.
- 2-(5'-Methylthio)pentylmalate ⇌ 3-(5'-Methylthio)pentylmalate in the cytosol. 2-(3'-methylthio)pentylmalate hydroxymutase (EC 5.4.4.-), encoded by bcl:ABC2640.
- 2-(6'-Methylthio)hexylmalate ⇌ 3-(6'-Methylthio)hexylmalate in the cytosol. 2-(3'-methylthio)hexylmalate hydroxymutase (EC 5.4.4.-), encoded by bcl:ABC2640.
- 2-(3'-Methylthio)propylmalate ⇌ 3-(3'-Methylthio)propylmalate in the cytosol. 2-(3'-methylthio)propylmalate hydroxymutase (EC 5.4.4.-), encoded by bcl:ABC2640.